Phycisphaera-mikurensis (paromita98/RECONSTRUCTION-OF-GENOME-SCALE-METABOLIC-MODEL): allantoin degradation to ureidoglycolate I (urea producing)
Organism: Phycisphaera mikurensis
3 reactions and 1 gene.

1. Allantoin amidohydrolase (rxn01748_c0), EC 3.5.2.5
   H2O + Allantoin -> Allantoate  (cytosol)
   Genes: NC_017080_1_3623294_3622038

2. Allantoin amidohydrolase (rxn15333_c0), EC 3.5.2.5
   H2O + (R)-Allantoin -> Allantoate  (cytosol)
   Genes: NC_017080_1_3623294_3622038

3. (S)(+)-Allantoin amidohydrolase (rxn15334_c0), EC 3.5.2.5
   H2O + (S)-(+)-allantoin -> Allantoate  (cytosol)
   Genes: NC_017080_1_3623294_3622038